One subsystem of 160490.10 (emmamglass/Bacterial_Pathogens_GENRE_Database), a genome-scale metabolic model of Streptococcus pyogenes M1 GAS: 14 reactions and 15 genes.
The model file names no subsystems; reactions are grouped by the subsystem or pathway that their identifiers have in BiGG, VMH, KEGG or MetaCyc, so a group may be only a fragment of its pathway.
Gene identifiers with a prefix, such as fpla:A4U99_07255, appear to be sequence matches in KEGG and can belong to other species.

1. HPROa, EC 1.5.1.2
   NAD + trans-4-Hydroxy-L-proline <=> NADH + 3-Hydroxy-L-1-pyrroline-5-carboxylate + 2 H+  (cytosol)
   Genes: fpla:A4U99_07255 or spy:SPy_0112

2. L-hydroxyproline dehydrogenase (NADP), EC 1.5.1.2
   NADP + trans-4-Hydroxy-L-proline <=> NADPH + 2 H+ + 3-Hydroxy-L-1-pyrroline-5-carboxylate  (cytosol)
   Genes: fpla:A4U99_07255 or spy:SPy_0112

3. Carbamoyl-phosphate:L-ornithine carbamoyltransferase, EC 2.1.3.3
   Ornithine + Carbamoylphosphate => Citrulline + Phosphate + H+  (cytosol)
   Genes: spy:SPy_1544

4. 4-Guanidinobutanamide amidohydrolase, EC 3.5.1.4
   4-Guanidinobutanamide + H2O => 4-Guanidinobutanoate + NH3  (cytosol)
   Genes: vei:Veis_0353 or spy:SPy_0902 or lagg:B0E33_10030

5. ARGININE-DEIMINASE-RXN, EC 3.5.3.6
   L-Arginine + H2O => NH3 + Citrulline  (cytosol)
   Genes: spy:SPy_1547

6. Creatinine amidohydrolase, EC 3.5.2.10
   Creatinine + H2O <=> Creatine  (cytosol)
   Genes: crs:FQB35_12790

7. Urea-1-carboxylate amidohydrolase, EC 3.5.1.54
   Allophanate + H2O + 3 H+ => 2 CO2 + 2 NH3  (cytosol)
   Genes: ndp:E2C04_14660

8. ATP-L-glutamate 5-phosphotransferase, EC 2.7.2.11
   ATP + L-Glutamate <=> ADP + L-Glutamyl 5-phosphate  (cytosol)
   Genes: spy:SPy_1672

9. Glutamate-5-Semialdehyde Dehydrogenase, Glyoxysome, EC 1.2.1.41
   L-Glutamyl 5-phosphate + NADPH + H+ => L-Glutamate5-semialdehyde + NADP + Phosphate  (cytosol)
   Genes: sph:MGAS10270_Spy1488 or spy:SPy_1670

10. L-Ornithine Ammonia-Lyase (Cyclizing; L-Proline-Forming), EC 4.3.1.12
   Ornithine => L-Proline + NH3  (cytosol)
   Genes: car:cauri_1343

11. 1-pyrroline-5-carboxylate reductase, EC 1.5.1.2
   L-Proline + NADP <=> 1-Pyrroline-5-carboxylate + NADPH + 2 H+  (cytosol)
   Genes: fpla:A4U99_07255 or spy:SPy_0112

12. 1-pyrroline-5-carboxylate reductase, EC 1.5.1.2
   NAD + L-Proline <=> NADH + 2 H+ + 1-Pyrroline-5-carboxylate  (cytosol)
   Genes: fpla:A4U99_07255 or spy:SPy_0112

13. Proline Racemase, EC 5.1.1.4
   L-Proline => D-Proline  (cytosol)
   Genes: hdi:HDIA_0807

14. Acetyl-Coa:Putrescine N-Acetyltransferase, EC 2.3.1.57
   Putrescine + Acetyl-CoA => N-Acetylputrescine + CoA + H+  (cytosol)
   Genes: fpe:Ferpe_0689

Subsystem: Arginine and proline metabolism